One subsystem of 85962.8 (emmamglass/Bacterial_Pathogens_GENRE_Database), a genome-scale metabolic model of Helicobacter pylori 26695: 16 reactions and 14 genes.
The model file names no subsystems; reactions are grouped by the subsystem or pathway that their identifiers have in BiGG, VMH, KEGG or MetaCyc, so a group may be only a fragment of its pathway.
Gene identifiers with a prefix, such as hpy:HP1101, appear to be sequence matches in KEGG and can belong to other species.

reaction | equation | compartment | EC | gene rule | PMID
6-phosphoglucose dehydrogenase | NADP + beta-D-Glucose 6-phosphate <-> NADPH + H+ + 6-phospho-D-glucono-1-5-lactone | cytosol | 1.1.1.49 | hpy:HP1101 | -
6-Phosphogluconolactonase | 6-phospho-D-glucono-1-5-lactone + H2O <-> 6-Phospho-D-gluconate + H+ | cytosol | 3.1.1.31 | hpy:HP1102 | -
6-Phospho-D-gluconate hydro-lyase(2-dehydro-3-deoxy-6-phospho-D-gluconate-forming) | 6-Phospho-D-gluconate -> 2-Dehydro-3-deoxy-D-galactonate 6-phosphate + H2O | cytosol | 4.2.1.12 | hpy:HP1100 | -
Phosphogluconate Dehydrogenase (Decarboxylating) | NADP + 6-Phospho-D-gluconate <-> NADPH + CO2 + D-Ribulose5-phosphate | cytosol | 1.1.1.351, 1.1.1.44 | snu:SPNA45_01674 | -
Erythrose-4-Phosphate Epimerase | D-Ribulose5-phosphate <-> D-Xylulose5-phosphate | cytosol | 5.1.3.1 | hpy:HP1386 | -
Transketolase | alpha-D-Ribose 5-phosphate + D-Xylulose5-phosphate <-> Sedoheptulose7-phosphate + Glyceraldehyde3-phosphate | cytosol | 2.2.1.1 | hpy:HP1088 | -
2-Deoxy-D-Ribose-5-Phosphate Acetaldehyde-Lyase (D-Glyceraldehyde-3-Phosphate-Forming) | deoxyribose-5-phosphate <-> Acetaldehyde + Glyceraldehyde3-phosphate | cytosol | 4.1.2.4 | tid:Thein_0176 | -
D-Fructose 6-phosphate:D-glyceraldehyde-3-phosphate glycolaldehyde transferase | D-Xylulose5-phosphate + D-Erythrose4-phosphate <-> Glyceraldehyde3-phosphate + 6-O-phosphonato-beta-D-fructofuranose | cytosol | 2.2.1.1 | hpy:HP1088 | -
Transaldolase | Glyceraldehyde3-phosphate + Sedoheptulose7-phosphate <-> D-fructose-6-phosphate + D-Erythrose4-phosphate | cytosol | 2.2.1.2 | hpy:HP1495 | -
2-Dehydro-3-Deoxy-D-Gluconate-6-Phosphate D-Glyceraldehyde-3-Phosphate-Lyase | 2-Keto-3-deoxy-6-phosphogluconate <-> Pyruvate + Glyceraldehyde3-phosphate | cytosol | 4.1.2.-, 4.1.2.14 | hpy:HP1099 | -
5-phosphoribose isomerase | ribose-5-phosphate <-> D-Ribulose5-phosphate | cytosol | 5.3.1.6 | hpy:HP0574 | -
Phosphoglucomutase | Ribose 1-phosphate <-> alpha-D-Ribose 5-phosphate | cytosol | 5.4.2.2, 5.4.2.7 | stur:STURON_00823 or hpy:HP1275 or hpy:HP1179 | -
ATP:D-ribose-5-phosphate diphosphotransferase | ATP + alpha-D-Ribose 5-phosphate <-> AMP + H+ + PRPP | cytosol | 2.7.6.1 | - | -
5-phosphoribose pyrophosphorylase | ATP + ribose-5-phosphate <-> AMP + H+ + PRPP | cytosol | 2.7.6.1 | hpy:HP0742 | -
2-Deoxy-D-ribose 1-phosphate 1,5-phosphomutase | deoxyribose-1-phosphate <-> deoxyribose-5-phosphate | cytosol | 5.4.2.7 | hpy:HP1179 | -
Phosphopentomutase | Ribose 1-phosphate <-> ribose-5-phosphate | cytosol | 5.4.2.2, 5.4.2.7 | - | -

Subsystem: Pentose phosphate pathway